Caprolactam degradation in Jannaschia sp. (strain CCS1)
Subsystem of Path2Models BMID000000141848, a genome-scale metabolic model of Jannaschia sp. (strain CCS1). It holds 2 reactions and 6 genes.
The model assigns no subsystems; reactions are grouped by the KEGG pathway of their KEGG reaction, so a group may be only a fragment of its pathway. Arrows are two-way because the pipeline did not curate directions.

reaction | equation | compartment | EC | gene rule | PMID
MNXR60329_i: (3S)-3-hydroxyacyl-CoA hydro-lyase | H2O + 2,3-didehydroadipoyl-CoA <-> 3-hydroxyadipyl-CoA | intracellular | 4.2.1.17 | Jann_1908 or Jann_2977 | -
MNXR60328_i: (S)-3-hydroxyacyl-CoA:NAD+ oxidoreductase | H(+) + NADH(2-) + 3-oxoadipyl-CoA(5-) <-> 3-hydroxyadipyl-CoA + NAD(+) | intracellular | 1.1.1.157, 1.1.1.35 | Jann_0543 or Jann_2977 or MetaCyc_GI1R_548_MONOMER or MetaCyc_GI1R_3011_MONOMER or MetaCyc_GI1R_3871_MONOMER | -